Pathway: Pentose phosphate pathway - Pectobacterium parmentieri SCC3193
KEGG pathway pec00030
Organism: Pectobacterium parmentieri SCC3193 (Prokaryotes > Bacteria > Enterobacteria > Pectobacterium)
The steps and any description are KEGG's general ones. This genome's genes are matched to them by orthology.
Class: Metabolism > Carbohydrate metabolism

[Pentose phosphate pathway (Pentose phosphate cycle) (module M00004, complete in this genome)]
1) beta-D-Glucose 6-phosphate => D-Glucono-1,5-lactone 6-phosphate. beta-D-Glucose 6-phosphate + NADP+ <=> D-Glucono-1,5-lactone 6-phosphate + NADPH + H+ (R02736, EC 1.1.1.363, 1.1.1.49). Catalysed by glucose-6-phosphate 1-dehydrogenase: W5S_2061. Alternatively: beta-D-Glucose 6-phosphate + NAD+ <=> D-Glucono-1,5-lactone 6-phosphate + NADH + H+ (R10907, EC 1.1.1.363). Catalysed by glucose-6-phosphate 1-dehydrogenase: W5S_2061.
2) D-Glucono-1,5-lactone 6-phosphate => 6-Phospho-D-gluconate. D-Glucono-1,5-lactone 6-phosphate + H2O <=> 6-Phospho-D-gluconate (R02035, EC 3.1.1.31). Catalysed by 6-phosphogluconolactonase: W5S_3617, W5S_3040.
3) 6-Phospho-D-gluconate => D-Ribulose 5-phosphate. 6-Phospho-D-gluconate + NADP+ <=> D-Ribulose 5-phosphate + CO2 + NADPH + H+ (R01528, EC 1.1.1.44). Catalysed by 6-phosphogluconate dehydrogenase: W5S_2999. Alternatively: 6-Phospho-D-gluconate + NAD+ <=> D-Ribulose 5-phosphate + CO2 + NADH + H+ (R10221, EC 1.1.1.343). Catalysed by 6-phosphogluconate dehydrogenase: W5S_2999.
4) D-Ribulose 5-phosphate <=> D-Xylulose 5-phosphate (R01529, EC 5.1.3.1). Catalysed by ribulose-phosphate 3-epimerase: W5S_4214.
5) From the product of step 3: D-Ribulose 5-phosphate <=> D-Ribose 5-phosphate. D-Ribose 5-phosphate <=> D-Ribulose 5-phosphate (R01056, EC 5.3.1.6). Catalysed by ribose 5-phosphate isomerase A: W5S_4023; ribose 5-phosphate isomerase B: W5S_0875.
6) D-Ribose 5-phosphate + D-Xylulose 5-phosphate <=> Sedoheptulose 7-phosphate + D-Glyceraldehyde 3-phosphate. Sedoheptulose 7-phosphate + D-Glyceraldehyde 3-phosphate <=> D-Ribose 5-phosphate + D-Xylulose 5-phosphate (R01641, EC 2.2.1.1). Catalysed by transketolase: W5S_0676, W5S_2617, W5S_2618, W5S_4046, W5S_0873.
7) Sedoheptulose 7-phosphate + D-Glyceraldehyde 3-phosphate <=> D-Erythrose 4-phosphate + D-Fructose 6-phosphate (R08575, EC 2.2.1.2). Catalysed by transaldolase: W5S_0874, W5S_4006.
8) D-Erythrose 4-phosphate + D-Xylulose 5-phosphate <=> D-Fructose 6-phosphate + D-Glyceraldehyde 3-phosphate. D-Fructose 6-phosphate + D-Glyceraldehyde 3-phosphate <=> D-Erythrose 4-phosphate + D-Xylulose 5-phosphate (R01067, EC 2.2.1.1). Catalysed by transketolase: W5S_0676, W5S_2617, W5S_2618, W5S_4046, W5S_0873.
9) D-Fructose 6-phosphate <=> alpha-D-Glucose 6-phosphate. alpha-D-Glucose 6-phosphate <=> D-Fructose 6-phosphate (R13199, EC 5.3.1.9). Catalysed by glucose-6-phosphate isomerase: W5S_4102.
10) alpha-D-Glucose 6-phosphate <=> beta-D-Glucose 6-phosphate (R02739, EC 5.3.1.9). Catalysed by glucose-6-phosphate isomerase: W5S_4102.

[Entner-Doudoroff pathway, glucose-6P => glyceraldehyde-3P + pyruvate (module M00008, complete in this genome)]
1) beta-D-Glucose 6-phosphate => D-Glucono-1,5-lactone 6-phosphate. Reaction R02736 (W5S_2061), as in step 1 of module M00004.
2) D-Glucono-1,5-lactone 6-phosphate => 6-Phospho-D-gluconate. Reaction R02035 (W5S_3617, W5S_3040), as in step 2 of module M00004.
3) 6-Phospho-D-gluconate => 2-Dehydro-3-deoxy-6-phospho-D-gluconate. 6-Phospho-D-gluconate <=> 2-Dehydro-3-deoxy-6-phospho-D-gluconate + H2O (R02036, EC 4.2.1.12). Catalysed by phosphogluconate dehydratase: W5S_2752.
4) 2-Dehydro-3-deoxy-6-phospho-D-gluconate <=> D-Glyceraldehyde 3-phosphate + Pyruvate (R05605, EC 4.1.2.14). Catalysed by 2-dehydro-3-deoxyphosphogluconate aldolase / (4S)-4-hydroxy-2-oxoglutarate aldolase: W5S_2062.

[Formaldehyde assimilation, ribulose monophosphate pathway (module M00345, partly present)]
1) D-Ribulose 5-phosphate + Formaldehyde <=> D-arabino-Hex-3-ulose 6-phosphate. Reaction R05338. No gene is listed for this step.
2) D-arabino-Hex-3-ulose 6-phosphate <=> D-Fructose 6-phosphate. Reaction R05339. No gene is listed for this step.
3) D-Fructose 6-phosphate => D-Fructose 1,6-bisphosphate. ATP + D-Fructose 6-phosphate <=> ADP + D-Fructose 1,6-bisphosphate (R00756, EC 2.7.1.11). Catalysed by 6-phosphofructokinase 1: W5S_0139, W5S_2193.
4) D-Fructose 1,6-bisphosphate <=> D-Glyceraldehyde 3-phosphate. D-Fructose 1,6-bisphosphate <=> Glycerone phosphate + D-Glyceraldehyde 3-phosphate (R01068, EC 4.1.2.13). Catalysed by fructose-bisphosphate aldolase, class II: W5S_0345, W5S_0346, W5S_4043.

[Further reactions]
* D-Ribose 5-phosphate <=> 5-Phospho-alpha-D-ribose 1-diphosphate. ATP + D-Ribose 5-phosphate <=> AMP + 5-Phospho-alpha-D-ribose 1-diphosphate (R01049, EC 2.7.6.1). Catalysed by ribose-phosphate pyrophosphokinase: W5S_2391.
* 2-Dehydro-3-deoxy-D-gluconate => 2-Dehydro-3-deoxy-6-phospho-D-gluconate. ATP + 2-Dehydro-3-deoxy-D-gluconate <=> ADP + 2-Dehydro-3-deoxy-6-phospho-D-gluconate (R01541, EC 2.7.1.45). Catalysed by 2-dehydro-3-deoxygluconokinase: W5S_0083.
* D-Fructose 1,6-bisphosphate => D-Fructose 6-phosphate. D-Fructose 1,6-bisphosphate + H2O <=> D-Fructose 6-phosphate + Orthophosphate (R00762, EC 3.1.3.11). Catalysed by fructose-1,6-bisphosphatase II: W5S_0176; fructose-1,6-bisphosphatase I: W5S_4058.
* alpha-D-Glucose 6-phosphate <=> beta-D-Fructose 6-phosphate (R02740, EC 5.3.1.9). Catalysed by glucose-6-phosphate isomerase: W5S_4102.
* D-Gluconic acid => 6-Phospho-D-gluconate. ATP + D-Gluconic acid <=> ADP + 6-Phospho-D-gluconate (R01737, EC 2.7.1.12). Catalysed by gluconokinase: W5S_2750.
* D-Gluconic acid <=> 2-Keto-D-gluconic acid. D-Gluconic acid + NADP+ <=> 2-Keto-D-gluconic acid + NADPH + H+ (R01739, EC 1.1.1.215). Catalysed by glyoxylate/hydroxypyruvate/2-ketogluconate reductase: W5S_4633.
* D-Glucono-1,5-lactone => D-Gluconic acid. D-Glucono-1,5-lactone + H2O <=> D-Gluconic acid (R01519, EC 3.1.1.17). Catalysed by gluconolactonase: W5S_4034.
* D-Ribose <=> D-Ribose 5-phosphate. ATP + D-Ribose <=> ADP + D-Ribose 5-phosphate (R01051, EC 2.7.1.15). Catalysed by ribokinase: W5S_4711, W5S_3859, W5S_4283.
* alpha-D-Ribose 1-phosphate <=> D-Ribose 5-phosphate (R01057, EC 5.4.2.2, 5.4.2.7). Catalysed by phosphoglucomutase: W5S_3110; phosphopentomutase: W5S_0726.
* 2-Deoxy-D-ribose 1-phosphate <=> 2-Deoxy-D-ribose 5-phosphate (R02749, EC 5.4.2.7). Catalysed by phosphopentomutase: W5S_0726.
* 2-Deoxy-D-ribose 5-phosphate <=> D-Glyceraldehyde 3-phosphate. 2-Deoxy-D-ribose 5-phosphate <=> D-Glyceraldehyde 3-phosphate + Acetaldehyde (R01066, EC 4.1.2.4). Catalysed by deoxyribose-phosphate aldolase: W5S_1896.
* Deoxyribose <=> 2-Deoxy-D-ribose 5-phosphate. 2-Deoxy-D-ribose 5-phosphate + ADP <=> Deoxyribose + ATP (R02750, EC 2.7.1.15). Catalysed by ribokinase: W5S_4711, W5S_3859, W5S_4283.
* D-Ribose 1,5-bisphosphate => 5-Phospho-alpha-D-ribose 1-diphosphate. D-Ribose 1,5-bisphosphate + ATP <=> 5-Phospho-alpha-D-ribose 1-diphosphate + ADP (R06836, EC 2.7.4.23). Catalysed by ribose 1,5-bisphosphokinase: W5S_0600.

[Modules complete in this genome]
* Glucuronate degradation, glucuronate => pyruvate + glyceraldehyde-3P (M00061)
* Pentose phosphate pathway (Pentose phosphate cycle) (M00004)
* PRPP biosynthesis, ribose-5P => PRPP (M00005)
* Pentose phosphate pathway, oxidative phase, glucose-6P => ribulose-5P (M00006)
* Pentose phosphate pathway, non-oxidative phase, fructose-6P => ribose-5P (M00007)
* Entner-Doudoroff pathway, glucose-6P => glyceraldehyde-3P + pyruvate (M00008)
* Galacturonate degradation, bacteria, galacturonate => pyruvate + glyceraldehyde-3P (M00631)
